Path2Models BMID000000142089: One carbon pool by folate
Organism: Xylella fastidiosa (strain GB514)
20 reactions and 9 genes.
The model assigns no subsystems; reactions are grouped by the KEGG pathway of their KEGG reaction, so a group may be only a fragment of its pathway. Arrows are two-way because the pipeline did not curate directions.

- (6R)-5,10-methylenetetrahydrofolate + dUMP <=> dTMP + dihydrofolate(2-) in the intracellular. 5,10-Methylenetetrahydrofolate:dUMP C-methyltransferase (EC 2.1.1.45), encoded by XFLM_00940.
- H(+) + NADH(2-) + dihydrofolate(2-) <=> (6S)-5,6,7,8-tetrahydrofolate + NAD(+) in the intracellular. 5,6,7,8-tetrahydrofolate:NAD+ oxidoreductase (EC 1.5.1.3), encoded by XFLM_00935.
- H(+) + NADH(2-) + folate <=> dihydrofolate(2-) + NAD(+) in the intracellular. dihydrofolate:NAD+ oxidoreductase (EC 1.5.1.3), encoded by XFLM_00935.
- H(+) + dihydrofolate(2-) + NADPH <=> NADP(+) + (6S)-5,6,7,8-tetrahydrofolate in the intracellular. 5,6,7,8-tetrahydrofolate:NADP+ oxidoreductase (EC 1.5.1.3), encoded by XFLM_00935.
- H(+) + NADPH + folate <=> dihydrofolate(2-) + NADP(+) in the intracellular. dihydrofolate:NADP+ oxidoreductase (EC 1.5.1.3), encoded by XFLM_00935.
- (6R)-5,10-methylenetetrahydrofolate + NADP(+) <=> (6R)-5,10-methenyltetrahydrofolate + NADPH in the intracellular. 5,10-methylenetetrahydrofolate:NADP+ oxidoreductase (EC 1.5.1.5), encoded by XFLM_01435.
- H2O + N(1)-(5-phospho-D-ribosyl)glycinamide(1-) + (6R)-5,10-methenyltetrahydrofolate <=> 2 H(+) + N(2)-formyl-N(1)-(5-phospho-D-ribosyl)glycinamide(2-) + (6S)-5,6,7,8-tetrahydrofolate in the intracellular. R04326 (EC 2.1.2.2), encoded by XFLM_02045.
- H(+) + N(2)-formyl-N(1)-(5-phospho-D-ribosyl)glycinamide(2-) + (6S)-5,6,7,8-tetrahydrofolate <=> 10-formyltetrahydrofolate(2-) + N(1)-(5-phospho-D-ribosyl)glycinamide(1-) in the intracellular. 10-Formyltetrahydrofolate:5'-phosphoribosylglycinamide formyltransferase (EC 2.1.2.2), encoded by XFLM_02045 or XFLM_09805.
- 10-formyltetrahydrofolate(2-) + 5-amino-1-(5-phospho-D-ribosyl)imidazole-4-carboxamide(2-) <=> 5-formamido-1-(5-phospho-D-ribosyl)imidazole-4-carboxamide(2-) + (6S)-5,6,7,8-tetrahydrofolate in the intracellular. 10-Formyltetrahydrofolate:5'-phosphoribosyl-5-amino-4-imidazolecarboxamide formyltransferase (EC 2.1.2.3), encoded by XFLM_09805 or XFLM_02045.
- (6R)-5,10-methylenetetrahydrofolate + H2O + glycine <=> L-serine + (6S)-5,6,7,8-tetrahydrofolate in the intracellular. 5,10-Methylenetetrahydrofolate:glycine hydroxymethyltransferase (EC 2.1.2.1), encoded by XFLM_03115.
- H2O + 10-formyltetrahydrofolate(2-) <=> H(+) + formate + (6S)-5,6,7,8-tetrahydrofolate in the intracellular. 10-Formyltetrahydrofolate amidohydrolase (EC 3.5.1.10), encoded by XFLM_10920.
- ATP + formate + (6S)-5,6,7,8-tetrahydrofolate <=> 10-formyltetrahydrofolate(2-) + ADP + phosphate in the intracellular. Formate:tetrahydrofolate ligase (ADP-forming) (EC 3.5.4.9, 6.3.4.3), encoded by XFLM_02045 or XFLM_09805.
- H2O + (6R)-5,10-methenyltetrahydrofolate <=> H(+) + 10-formyltetrahydrofolate(2-) in the intracellular. 5,10-Methenyltetrahydrofolate 5-hydrolase (decyclizing) (EC 3.5.4.9, 6.3.4.3), encoded by XFLM_01435.
- (6S)-5,6,7,8-tetrahydrofolate + N-formylmethionyl-tRNA(fMet) <=> 10-formyltetrahydrofolate(2-) + Met-tRNA(Met) in the intracellular. 10-Formyltetrahydrofolate:L-methionyl-tRNA N-formyltransferase (EC 2.1.2.9), encoded by XFLM_03180.
- 2 H(+) + 2 NADH(2-) + folate <=> (6S)-5,6,7,8-tetrahydrofolate + 2 NAD(+) in the intracellular. 5,6,7,8-tetrahydrofolate:NAD+ oxidoreductase (EC 1.5.1.3), encoded by XFLM_00935.
- (6R)-5,10-methylenetetrahydrofolate + NAD(+) <=> NADH(2-) + (6R)-5,10-methenyltetrahydrofolate in the intracellular. 5,10-methylenetetrahydrofolate:NAD+ oxidoreductase (EC 1.5.1.15, 1.5.1.5), encoded by XFLM_01435.
- H(+) + ATP + 5-Formyltetrahydrofolate <=> H(+) + (6R)-5,10-methenyltetrahydrofolate + ADP + phosphate in the intracellular. 5-Formyltetrahydrofolate cyclo-ligase (ADP-forming) (EC 6.3.3.2), encoded by XFLM_09625.
- 2 H(+) + 2 NADPH + folate <=> 2 NADP(+) + (6S)-5,6,7,8-tetrahydrofolate in the intracellular. 5,6,7,8-tetrahydrofolate:NADP+ oxidoreductase (EC 1.5.1.3), encoded by XFLM_00935.
- D-alanine zwitterion + (6R)-5,10-methylenetetrahydrofolate + H2O <=> 2-methylserine zwitterion + (6S)-5,6,7,8-tetrahydrofolate in the intracellular. 5,10-Methylenetetrahydrofolate:D-alanine 2-hydroxymethyltransferase (EC 2.1.2.7), encoded by XFLM_03115.
- NH4(+) + dihydrolipoylprotein + (6R)-5,10-methylenetetrahydrofolate <=> (6S)-5,6,7,8-tetrahydrofolate + S(8)-aminomethyldihydrolipoylprotein in the intracellular. S-aminomethyldihydrolipoylprotein:(6S)-tetrahydrofolate aminomethyltransferase (ammonia-forming) (EC 2.1.2.10), encoded by XFLM_03115.